MetaCyc:NAD salvage pathway V (PNC V cycle) in an organism or community that the file does not name
Subsystem of Model Exported from COBRA Toolbox (emilpaulitz/PCM), a genome-scale metabolic model of an organism or community that the file does not name. It holds 4 reactions and 35 genes.

1. nicotinamide amidohydrolase, EC 3.5.1.19
   H2O, water + H+, proton + Nicotinamide -> Ammonia + Nicotinate  (chloroplast)
   Genes: GRMZM2G022192_T01.CDS or GRMZM5G819320_T01.CDS or GRMZM2G022192_T03.CDS or GRMZM5G819320_T02.CDS or GRMZM2G022192_T02.CDS or GRMZM2G443495_T02.CDS or GRMZM2G053466_T07.CDS or GRMZM2G169087_T01.CDS or GRMZM2G117614_T01.CDS or GRMZM2G053466_T08.CDS or GRMZM2G117614_T04.CDS or GRMZM2G111309_T01.CDS or GRMZM2G053466_T04.CDS or GRMZM2G443495_T04.CDS or GRMZM2G443495_T05.CDS or GRMZM2G159542_T02.CDS or GRMZM2G117614_T03.CDS or GRMZM2G443495_T01.CDS or GRMZM2G053466_T03.CDS or GRMZM2G159542_T01.CDS or GRMZM2G053466_T01.CDS or GRMZM2G053466_T02.CDS or GRMZM2G103825_T01.CDS or GRMZM2G023023_T01.CDS or GRMZM2G053466_T06.CDS or GRMZM2G443495_T03.CDS or GRMZM2G117614_T02.CDS or GRMZM2G053466_T05.CDS
   Note: Evidence and GPR from Uniprot or BRENDA

2. 5-phospho-alpha-D-ribose 1-diphosphate:nicotinate ligase (ADP, diphosphate-forming), EC 6.3.4.21
   H2O, water + Adenosine 5-triphosphate + 5-Phosphoribosyl 1-pyrophosphate + Nicotinate -> Adenosine 5-diphosphate + Orthophosphate + Diphosphate, Pyrophosphate + H+, proton + Nicotinic acid ribonucleotide  (chloroplast)
   Genes: Potri.007G045400 or Potri.005G139800
   Note: Evidence and GPR from Uniprot or BRENDA

3. ATP:nicotinamide-nucleotide adenylyltransferase, EC 2.7.7.1, 2.7.7.18
   Adenosine 5-triphosphate + H+, proton + Nicotinic acid ribonucleotide -> Diphosphate, Pyrophosphate + Deamino-NAD+  (chloroplast)
   Genes: Potri.005G032300 or Potri.013G021900 or Potri.T047200
   Note: Evidence and GPR from Uniprot or BRENDA

4. deamido-NAD+:L-glutamine amido-ligase (AMP-forming), EC 6.3.5.1
   H2O, water + Adenosine 5-triphosphate + Glutamine + Deamino-NAD+ -> NAD+ + Diphosphate, Pyrophosphate + Adenosine 5-monophosphate + Glutamate + H+, proton  (chloroplast)
   Genes: Potri.003G143700 or Potri.001G087400
   Note: Evidence and GPR from Uniprot or BRENDA

Genes: GRMZM2G022192_T01.CDS, GRMZM5G819320_T01.CDS, GRMZM2G022192_T03.CDS, GRMZM5G819320_T02.CDS, GRMZM2G022192_T02.CDS, GRMZM2G443495_T02.CDS, GRMZM2G053466_T07.CDS, GRMZM2G169087_T01.CDS, GRMZM2G117614_T01.CDS, GRMZM2G053466_T08.CDS, GRMZM2G117614_T04.CDS, GRMZM2G111309_T01.CDS, GRMZM2G053466_T04.CDS, GRMZM2G443495_T04.CDS, GRMZM2G443495_T05.CDS, GRMZM2G159542_T02.CDS, GRMZM2G117614_T03.CDS, GRMZM2G443495_T01.CDS, GRMZM2G053466_T03.CDS, GRMZM2G159542_T01.CDS, GRMZM2G053466_T01.CDS, GRMZM2G053466_T02.CDS, GRMZM2G103825_T01.CDS, GRMZM2G023023_T01.CDS, GRMZM2G053466_T06.CDS, GRMZM2G443495_T03.CDS, GRMZM2G117614_T02.CDS, GRMZM2G053466_T05.CDS, Potri.003G143700, Potri.001G087400, Potri.007G045400, Potri.005G139800, Potri.005G032300, Potri.013G021900, Potri.T047200